Pathway: ABC transporters - Acetobacter pasteurianus 386B
KEGG pathway apk02010
Organism: Acetobacter pasteurianus 386B (Prokaryotes > Bacteria > Alphaproteobacteria > Acetobacter)
The steps and any description are KEGG's general ones. This genome's genes are matched to them by orthology.
Class: Environmental Information Processing > Membrane transport

## Interactions and regulation (reference wiring, genes placed by orthology)
  Sulfate/Thiosulfate is linked to the complex of cysA + cysW + cysT (relation type not given).
  Orthophosphate is linked to the complex of pstB + pstA + pstC + pstS (relation type not given).
  Lipopolysaccharide is linked to the complex of rfbA + rfbD/APA386B_1893 [wzm] (relation type not given).
  Alkanesulfonate is linked to the complex of APA386B_195 [ssuB]/APA386B_2469 [ssuB] + APA386B_196 [ssuC]/APA386B_2468 [ssuC] + ssuA/APA386B_2467 [ssuA] (relation type not given).
  Lipoprotein is linked to the complex of lolD + lolC (relation type not given).
  Lipopolysaccharide is linked to the complex of APA386B_2184 [lptB] + APA386B_541 [lptG]/APA386B_2514 [lptG] + APA386B_540 [lptF]/APA386B_2515 [lptF] (relation type not given).
  Heme is linked to the complex of ccmA + ccmB + ccmC (relation type not given).
  Betaine/Choline/L-Proline is linked to APA386B_2700 [proX] (relation type not given).
  D-Methionine is linked to the complex of metN + metI + metQ (relation type not given).
  Urea is linked to the complex of urtE/livF + urtD/APA386B_1171 [urtD] + urtC/APA386B_1172 [urtC] + urtB/APA386B_1173 [urtB] + urtA/APA386B_1174 [urtA] (relation type not given).
  Phospholipid is linked to the complex of mkl/APA386B_1245 [mlaF]/APA386B_2387 [mlaF] + APA386B_1244 [mlaE]/APA386B_2201 [mlaE]/APA386B_2386 [mlaE] + APA386B_1878 [mlaC]/APA386B_1703 [mlaC] + ttg2C group (ttg2C, pqiB, APA386B_2388 [mlaD], APA386B_2657 [mlaD]) (relation type not given).

## Genes
  sbp (APA386B_1621): putative sulfate-binding protein precursor [K23163]
  cysT (APA386B_1617): sulfate ABC transporter, inner membrane subunit CysT [K02046]
  cysW (APA386B_1616): sulfate ABC transporter, inner membrane subunit CysW [K02047]
  cysA (APA386B_1615): sulfate transporter ATP-binding protein CysA [K02045; EC 7.3.2.3]
  ssuA (APA386B_194): sulfonate/nitrate/taurine ABC transport system [K15553]
  APA386B_2467: nitrate/sulfonate/bicarbonate transporter substrate-binding periplasmic protein [K15553]
  APA386B_196: binding-protein-dependent transport systems [K15554]
  APA386B_2468: nitrate/sulfonate/bicarbonate transporter permease protein [K15554]
  APA386B_195: ABC transporter [K15555; EC 7.6.2.14]
  APA386B_2469: nitrate/sulfonate/bicarbonate transporter ATP-binding protein [K15555; EC 7.6.2.14]
  APA386B_2700: hypothetical protein [K02002]
  APA386B_1878: toluene transporter auxiliary component Ttg1D [K07323]
  APA386B_1703: hypothetical protein [K07323]
  ttg2C (APA386B_1720): toluene transporter substrate-binding periplasmic protein Ttg2C [K02067]
  APA386B_2388: hypothetical protein [K02067]
  APA386B_2657: ABC transport system substrate-binding protein [K02067]
  pqiB (APA386B_1246): paraquat-inducible protein B [K02067]
  APA386B_1244: hypothetical protein [K02066]
  APA386B_2201: hypothetical protein [K02066]
  APA386B_2386: ABC transporter permease protein [K02066]
  APA386B_1245: ABC transporter component [K02065]
  APA386B_2387: ABC transporter ATP-binding protein [K02065]
  mkl (APA386B_2200): ABC transporter related [K02065]
  pstS (APA386B_1804): phosphate ABC transporter periplasmic substrate-binding protein PstS [K02040]
  pstS (APA386B_2550): phosphate ABC transporter, phosphate-binding protein PstS [K02040]
  pstC (APA386B_1290): phosphate ABC transporter, permease protein PstC [K02037]
  pstA (APA386B_1289): phosphate ABC transporter, inner membrane subunit PstA [K02038]
  pstB (APA386B_1288): phosphate transporter ATP-binding protein PstB [K02036; EC 7.3.2.1]
  metQ (APA386B_1052): D-methionine-binding lipoprotein MetQ [K02073]
  metI (APA386B_1050): binding-protein-dependent transport systems inner membrane component [K02072]
  metN (APA386B_1051): D-methionine transport system ATP-binding protein [K02071]
  APA386B_1174: UreA ABC transporter, UreA binding protein [K11959]
  urtA (APA386B_1640): ABC transporter substrate-binding protein [K11959]
  APA386B_1173: inner-membrane translocator [K11960]
  urtB (APA386B_1641): UreA ABC transporter, permease protein UrtB [K11960]
  urtC (APA386B_1642): UreA ABC transporter, permease protein UrtC [K11961]
  APA386B_1172: inner-membrane translocator [K11961]
  urtD (APA386B_1643): UreA ABC transporter, ATP-binding protein UrtD [K11962]
  APA386B_1171: urea short-chain amide or branched-chain amino acid transporter ATP-binding protein [K11962]
  urtE (APA386B_1644): UreA ABC transporter, ATP-binding protein UrtE [K11963]
  livF (APA386B_1170): ABC transporter ATP-binding protein [K11963]
  rfbD (APA386B_1143): ABC-2 type transporter [K09690]
  APA386B_1893: ABC-2 type transporter [K09690]
  rfbA (APA386B_1892): O-antigen export system ATP-binding protein [K09691; EC 7.5.2.14]
  rfbA (APA386B_1144): O-antigen export system ATP-binding protein [K09691; EC 7.5.2.14]
  lolC (APA386B_551): putative lipoprotein-releasing system permease protein [K09808]
  lolD (APA386B_550): lolD; [K09810; EC 7.6.2.-]
  APA386B_2401: hypothetical protein [K02196]
  ccmC (APA386B_2402): heme exporter protein C [K02195]
  ccmB (APA386B_1325): Cytochrome c-type biogenesis protein CcmB [K02194]
  ccmA (APA386B_1324): heme exporter ATP-binding protein A [K02193; EC 7.6.2.5]
  APA386B_540: hypothetical protein [K07091]
  APA386B_2515: hypothetical protein [K07091]
  APA386B_541: hypothetical protein [K11720]
  APA386B_2514: hypothetical protein [K11720]
  APA386B_2184: ABC transporter ATP-binding protein [K06861; EC 7.5.2.5]
  ftsX (APA386B_2533): cell division protein FtsX [K09811]
  ftsE (APA386B_2534): cell division ATP-binding protein FtsE [K09812]
  msbA (APA386B_2488): lipid A export permease/ATP-binding protein MsbA [K11085; EC 7.5.2.6]
  APA386B_1255: ABC transporter related [K11004]
  APA386B_1811: bacteriocin/lantibiotic exporter permease [K13409]
  APA386B_254: ABC transporter related [K13409]
  APA386B_594: ABC transporter, ATP-binding protein [K24821]
  cydC (APA386B_97): putative transport ATP-binding protein CydC [K16012]
  cydC (APA386B_474): ABC transporter, CydDC cysteine exporter (CydDC-E) family, permease/ATP-binding protein CydC [K16012]
  cydD (APA386B_98): putative transport ATP-binding protein CydD [K16013]
  cydD (APA386B_475): ABC transporter, CydDC cysteine exporter (CydDC-E) family, permease/ATP-binding protein CydD [K16013]
  APA386B_164: ABC transporter [K02471]
  APA386B_1P127: ABC transporter ATP-binding protein [K02471]
